Selenocompound metabolism in Fusobacterium nucleatum subsp. nucleatum (strain ATCC 25586 / CIP 101130 / JCM 8532 / LMG 13131)
Subsystem of Path2Models BMID000000141334, a genome-scale metabolic model of Fusobacterium nucleatum subsp. nucleatum (strain ATCC 25586 / CIP 101130 / JCM 8532 / LMG 13131). It holds 8 reactions and 8 genes.
The model assigns no subsystems; reactions are grouped by the KEGG pathway of their KEGG reaction, so a group may be only a fragment of its pathway. Arrows are two-way because the pipeline did not curate directions.

1. Hydrogen selenide:NADP+ oxidoreductase (MNXR15372_i), EC 1.8.1.2, 1.8.1.9
   2 H(+) + 3 H2O + 3 NADP(+) + hydrogen selenide <-> 5 H(+) + selenous acid + 3 NADPH  (intracellular)
   Genes: FN1163 or FN1984

2. Selenomethionine methanethiol-lyase (deaminating) (MNXR59707_i), EC 4.4.1.1, 4.4.1.11
   NH4(+) + 2-oxobutanoate + methylselenol <-> L-selenomethionine + H2O  (intracellular)
   Genes: FN1419

3. Selenomethionine:tRNAMet ligase (AMP-forming) (MNXR59708_i), EC 6.1.1.10
   diphosphate(3-) + AMP + Sem-tRNA(Met) <-> L-selenomethionine + ATP + tRNA(Met)  (intracellular)
   Genes: FN1268

4. 5-methyltetrahydropteroyltri-L-glutamate:L-selenohomocysteine Se-methyltransferase (MNXR61122_i), EC 2.1.1.13, 2.1.1.14
   5 H(+) + L-selenomethionine + tetrahydropteroyltri-L-glutamate(4-) <-> 5 H(+) + selenohomocysteine + 5-methyltetrahydropteroyltri-L-glutamate(4-)  (intracellular)
   Genes: FN0163

5. Selenocystathionine L-homocysteine-lyase (deaminating) (MNXR15847_i), EC 4.4.1.8
   2 H(+) + NH4(+) + pyruvate + selenohomocysteine <-> 2 H(+) + L-selenocystathionine + H2O  (intracellular)
   Genes: FN0625 or FN1746

6. O-phosphorylhomoserine:selenocysteine Se-(3-amino-3-carboxypropyl)transferase (MNXR15849_i), EC 2.5.1.-, 2.5.1.48
   H(+) + O-phosphonato-L-homoserine(2-) + L-selenocysteine zwitterion <-> H(+) + L-selenocystathionine + phosphate  (intracellular)
   Genes: FN1745

7. O4-succinyl-L-homoserine:L-selenocysteine Se-(3-amino-3-carboxypropyl)transferase (MNXR11613_i), EC 2.5.1.48
   H(+) + L-selenocystathionine + succinate(2-) <-> L-selenocysteine zwitterion + O-succinyl-L-homoserinate(1-)  (intracellular)
   Genes: FN1745

8. methaneselenol:NADP+ oxidoreductase (MNXR61128_i), EC 1.8.1.9
   2 H2O + 2 NADP(+) + methylselenol <-> 2 H(+) + Methylselenic acid + 2 NADPH  (intracellular)
   Genes: FN1163 or FN1984